AGORA2 Salmonella enterica subsp enterica serovar Typhimurium str 4 74: Terpenoid backbone biosynthesis
Organism: Salmonella enterica subsp enterica serovar Typhimurium str 4 74
19 reactions and 18 genes.

reaction | equation | compartment | EC | gene rule | PMID
DXPS: 1-deoxy-D-xylulose 5-phosphate synthase | Glyceraldehyde 3-phosphate + proton + Pyruvate → Carbon dioxide + 1-deoxy-D-xylulose 5-phosphate | cytosol | 4.1.3.37 | 909946.3.458.peg | -
DXPRIr: 1-deoxy-D-xylulose reductoisomerase, reversible | 1-deoxy-D-xylulose 5-phosphate + proton + Nicotinamide adenine dinucleotide phosphate - reduced ⇌ 2-C-methyl-D-erythritol 4-phosphate + Nicotinamide adenine dinucleotide phosphate | cytosol | 1.1.1.267 | AX02_RS04940 or WP_000811905.1 | -
MEPCT: 2-C-methyl-D-erythritol 4-phosphate cytidylyltransferase | 2-C-methyl-D-erythritol 4-phosphate + CTP + proton → 4-(cytidine 5-diphospho)-2-C-methyl-D-erythritol + Diphosphate | cytosol | 2.7.7.60 | AX02_RS19650 or WP_000741650.1 | -
CDPMEK: 4-(cytidine 5-diphospho)-2-C-methyl-D-erythritol kinase | 4-(cytidine 5-diphospho)-2-C-methyl-D-erythritol + ATP → 2-phospho-4-(cytidine 5-diphospho)-2-C-methyl-D-erythritol + ADP + proton | cytosol | 2.7.1.148 | AX02_RS13150 | -
MECDPS: 2-C-methyl-D-erythritol 2,4-cyclodiphosphate synthase | 2-phospho-4-(cytidine 5-diphospho)-2-C-methyl-D-erythritol → 2-C-methyl-D-erythritol 2,4-cyclodiphosphate + CMP | cytosol | 4.6.1.12 | AX02_RS19645 or WP_001219245.1 | -
MECDPDH2: 2C-methyl-D-erythritol 2,4 cyclodiphosphate dehydratase | 2-C-methyl-D-erythritol 2,4-cyclodiphosphate + Nicotinamide adenine dinucleotide - reduced → 1-hydroxy-2-methyl-2-(E)-butenyl 4-diphosphate + Water + Nicotinamide adenine dinucleotide | cytosol | 1.17.7.1 | AX02_RS17460 | -
DMPPS: 1-hydroxy-2-methyl-2-(E)-butenyl 4-diphosphate reductase (dmpp) | 1-hydroxy-2-methyl-2-(E)-butenyl 4-diphosphate + proton + Nicotinamide adenine dinucleotide - reduced → Dimethylallyl diphosphate + Water + Nicotinamide adenine dinucleotide | cytosol | 1.17.1.2 | WP_001166422.1 or AX02_RS04020 | -
DMADPMAT: Dimethylallyl-diphosphate:aspulvinone-E dimethylallyltransferase | Aspulvinone E + 2 Dimethylallyl diphosphate ⇌ Aspulvinone H + 2 Diphosphate | cytosol | - | AX02_RS01850 | -
DMPPS2r: 4-hydroxy-3-methylbut-2-enyl diphosphate reductase (NADP), reversible | 1-hydroxy-2-methyl-2-(E)-butenyl 4-diphosphate + proton + Nicotinamide adenine dinucleotide phosphate - reduced ⇌ Dimethylallyl diphosphate + Water + Nicotinamide adenine dinucleotide phosphate | cytosol | 1.17.1.2 | AX02_RS04020 or WP_001166422.1 | -
LCNGDMAT: dimethylallyl-diphosphate:leachianone-G 2-dimethylallyltransferase | Dimethylallyl diphosphate + Leachianone G ⇌ Diphosphate + Sophoraflavanone G | cytosol | - | AX02_RS02500 | -
NGNDMAT: dimethylallyl-diphosphate:naringenin 8-dimethylallyltransferase | Dimethylallyl diphosphate + Naringenin ⇌ Flavaprenin + Diphosphate | cytosol | - | AX02_RS01100 or WP_000139639.1 | -
IPDPS: 1-hydroxy-2-methyl-2-(E)-butenyl 4-diphosphate reductase (ipdp) | 1-hydroxy-2-methyl-2-(E)-butenyl 4-diphosphate + proton + Nicotinamide adenine dinucleotide - reduced → Water + Isopentenyl diphosphate + Nicotinamide adenine dinucleotide | cytosol | 1.17.1.2 | WP_001166422.1 or AX02_RS04020 | -
GGTT: geranylgeranyltranstransferase | 2-trans,6-trans,10-trans-geranylgeranyl diphosphate(3-) + Isopentenyl diphosphate → all-trans-Pentaprenyl diphosphate + Diphosphate | cytosol | 2.5.1.81 | WP_001047354.1 or AX02_RS21715 | -
PPTT: trans-pentaprenyltranstransferase | Isopentenyl diphosphate + all-trans-Pentaprenyl diphosphate → all-trans-Hexaprenyl diphosphate + Diphosphate | cytosol | 2.5.1.90 | WP_001047354.1 or AX02_RS21715 | -
HEXTT: trans-hexaprenyltranstransferase | all-trans-Hexaprenyl diphosphate + Isopentenyl diphosphate → all-trans-Heptaprenyl diphosphate + Diphosphate | cytosol | 2.5.1.30 | WP_001047354.1 or AX02_RS21715 | -
HETT: all-trans-Heptaprenyltransferase | all-trans-Heptaprenyl diphosphate + Isopentenyl diphosphate → all-trans-Octaprenyl diphosphate + Diphosphate | cytosol | 2.5.1.90 | AX02_RS21715 or WP_001047354.1 | -
IPDPS2: isopentenyl-diphosphateNAD(P)+ oxidoreductase | 1-hydroxy-2-methyl-2-(E)-butenyl 4-diphosphate + proton + Nicotinamide adenine dinucleotide phosphate - reduced → Water + Isopentenyl diphosphate + Nicotinamide adenine dinucleotide phosphate | cytosol | 1.17.1.2 | AX02_RS04020 or WP_001166422.1 | -
PCYSOR: S-prenyl-L-cysteine:oxygen oxidoreductase | Water + O2 + Prenyl-L-cysteine → L-cysteine + Hydrogen peroxide + Prenal | cytosol | - | WP_000051472.1 | -
SDPNPT: solanesyl-diphosphate:4-hydroxybenzoate nonaprenyltransferase | 4-hydroxybenzoate + all-trans-Nonaprenyl diphosphate; solanesyl diphosphate ⇌ Nonaprenyl-4-hydroxybenzoate + Diphosphate | cytosol | - | AX02_RS01850 | -